One subsystem of YL44 (AGStecher/OMM12-Resource), a genome-scale metabolic model of Akkermansia muciniphila: 6 reactions and 5 genes.

1. (R)-3-Hydroxytetradecanoly-[acyl-carrier-protein]:UDP-N-acetyl-glucosamine 3-O-(3-hydroxytetradecanoyl)transferase, EC 2.3.1.129
   UDP-N-acetylglucosamine + HMA → UDP-3-O-(beta-hydroxymyristoyl)-N-acetylglucosamine + ACP  (cytosol)
   Genes: QQR32335_1

2. UDP-3-O-[(3R)-3-hydroxymyristoyl]-N-acetylglucosamine amidohydrolase, EC 3.5.1.108
   H2O + UDP-3-O-(beta-hydroxymyristoyl)-N-acetylglucosamine ⇌ Acetate + UDP-3-O-(beta-hydroxymyristoyl)-D-glucosamine  (cytosol)
   Genes: QQR33999_1

3. (3R)-3-hydroxymyristoyl-[acyl-carrier protein]:UDP-3-O-[(3R)-3-hydroxymyristoyl]-alpha-D-glucosamine N-acetyltransferase, EC 2.3.1.191
   UDP-3-O-(beta-hydroxymyristoyl)-D-glucosamine + HMA → H+ + UDP-2,3-bis(3-hydroxytetradecanoyl)glucosamine + ACP  (cytosol)
   Genes: QQR32543_1

4. UDP-2,3-bis[(3R)-3-hydroxymyristoyl]-alpha-D-glucosamine 2,3-bis[(3R)-3-hydroxymyristoyl]-beta-D-glucosaminyl 1-phosphate phosphohydrolase, EC 3.6.1.54
   H2O + UDP-2,3-bis(3-hydroxytetradecanoyl)glucosamine → 2 H+ + UMP + Lipid X  (cytosol)

5. UDP-2,3-bis(3-hydroxytetradecanoyl)glucosamine:2,3-bis-(3-hydroxytetradecanoyl)-alpha-D-glucosaminyl-1-phosphate 2,3-bis(3-hydroxytetradecanoyl)-glucosaminyltransferase, EC 2.4.1.182
   UDP-2,3-bis(3-hydroxytetradecanoyl)glucosamine + Lipid X ⇌ UDP + Lipid A disaccharide  (cytosol)
   Genes: QQR34121_1

6. ATP:2,3,2',3'-tetrakis(3-hydroxytetradecanoyl)-D-glucosaminyl-beta-D-1,6-glucosaminyl-alpha-phosphate 4-O'-phosphotransferase, EC 2.7.1.130
   ATP + Lipid A disaccharide → H+ + ADP + Lipid IV(A)  (cytosol)
   Genes: QQR32701_1

Genes: QQR33999_1, QQR34121_1, QQR32701_1, QQR32543_1, QQR32335_1

Subsystem: lipid IVA biosynthesis (P. gingivalis)